One subsystem of AGORA2 Escherichia coli O113 H21 str CL 3, a genome-scale metabolic model of Escherichia coli O113 H21 str CL 3, version 2.01: 10 reactions and 14 genes.

reaction | equation | compartment | EC | gene rule | PMID
Alanine Racemase | L-alanine ⇌ D-alanine | cytosol | 5.1.1.1 | 1078029.12.672.peg or 1078029.12.2982.peg | -
D-alanine--D-alanine ligase (EC 6.3.2.4) | 2 D-alanine + ATP → ADP + D-Alanyl-D-alanine + proton + hydrogenphosphate | cytosol | 6.3.2.4 | - | -
D-Amino acid dehydrogenase | D-alanine + Flavin adenine dinucleotide oxidized + Water → Flavin adenine dinucleotide reduced + Ammonium + Pyruvate | cytosol | 1.4.99.1 | KEM_RS0115165 | -
Argininosuccinate Lyase | N(omega)-(L-Arginino)succinate ⇌ L-arginine + Fumarate | cytosol | 4.3.2.1 | 1078029.12.1823_26.peg or 1078029.12.3339_25.peg | -
Argininosuccinate Synthase | L-aspartate + ATP + L-citrulline → AMP + N(omega)-(L-Arginino)succinate + proton + Diphosphate | cytosol | 6.3.4.5 | 1078029.12.2623_23.peg | -
Asparagine Synthase (Glutamine-Hydrolysing) | L-aspartate + ATP + L-glutamine + Water → AMP + L-asparagine + L-glutamate + proton + Diphosphate | cytosol | 6.3.5.4 | 1078029.12.3611_11.peg | -
L-Asparagine Amidohydrolase / Cyanoamino Acid Metabolism / Nitrogen Metabolism Ec:3.5.1.1 Ec:3.5.1.38 | L-asparagine + Water → L-aspartate + Ammonium | cytosol | 3.5.1.38 | 1078029.12.2495_15.peg or 1078029.12.3106_15.peg | -
asparagine synthetase | L-aspartate + ATP + Ammonium → AMP + L-asparagine + proton + Diphosphate | cytosol | 6.3.1.1 | 1078029.12.202.peg | -
L-aspartase | L-aspartate → Fumarate + Ammonium | cytosol | 4.3.1.1 | KEM_RS0103765 | -
Aspartate Transaminase | 2-Oxoglutarate + L-aspartate ⇌ L-glutamate + Oxaloacetate | cytosol | 2.6.1.1 | 1078029.12.4238.peg or 1078029.12.4670.peg or 1078029.12.983.peg | -

Genes: 1078029.12.672.peg, 1078029.12.2982.peg, 1078029.12.1823_26.peg, 1078029.12.3339_25.peg, 1078029.12.2623_23.peg, 1078029.12.3611_11.peg, 1078029.12.202.peg, KEM_RS0103765, 1078029.12.4238.peg, 1078029.12.4670.peg, 1078029.12.983.peg, KEM_RS0115165, 1078029.12.2495_15.peg, 1078029.12.3106_15.peg

Subsystem: Alanine and aspartate metabolism